ecoli_k12_genome (kshitijtandon/fisabio-gapseq-workshop): L-tryptophan degradation VI (via tryptamine)
Organism: an organism or community that the file does not name
18 reactions and 2 genes.

1. Tryptamine:oxygen oxidoreductase(deaminating)(flavin-containing), EC 1.4.3.21, 1.4.3.4, 1.4.3.9
   H2O + O2 + Tryptamine -> H2O2 + NH3 + Indoleacetaldehyde  (cytosol)
   Genes: NP_415904.3 or NP_416540.1

2. Tyramine:oxygen oxidoreductase(deaminating)(flavin-containing), EC 1.4.3.21, 1.4.3.4, 1.4.3.9
   H2O + O2 + Tyramine -> H2O2 + NH3 + 4-Hydroxyphenylacetaldehyde  (cytosol)
   Genes: NP_415904.3 or NP_416540.1

3. Aminoacetone:oxygen oxidoreductase(deaminating)(flavin-containing), EC 1.4.3.21, 1.4.3.4, 1.4.3.9
   H2O + O2 + Aminoacetone -> H2O2 + NH3 + 2-Oxopropanal  (cytosol)
   Genes: NP_415904.3 or NP_416540.1

4. 4-[(1R)-2-Amino-1-hydroxyethyl]-1,2-benzenediol:oxygen oxidoreductase(deaminating)(flavin-containing), EC 1.4.3.21, 1.4.3.4, 1.4.3.9
   H2O + O2 + Arterenol -> H2O2 + NH3 + 3,4-Dihydroxymandelaldehyde  (cytosol)
   Genes: NP_415904.3 or NP_416540.1

5. Phenethylamine:oxygen oxidoreductase (deaminating), EC 1.4.3.21, 1.4.3.4, 1.4.3.9
   H2O + O2 + Phenethylamine -> H2O2 + NH3 + alpha-Tolualdehyde  (cytosol)
   Genes: NP_415904.3 or NP_416540.1

6. 5-Hydroxytryptamine:oxygen oxidoreductase(deaminating)(flavin-containing), EC 1.4.3.21, 1.4.3.4, 1.4.3.9
   H2O + O2 + Serotonin -> H2O2 + NH3 + 5-Hydroxyindoleacetaldehyde  (cytosol)
   Genes: NP_415904.3 or NP_416540.1

7. 4-[(1R)-1-Hydroxy-2-(methylamino)ethyl]-1,2-benzenediol:oxygen oxidoreductase(deaminating)(flavin-containing), EC 1.4.3.21, 1.4.3.4, 1.4.3.9
   H2O + O2 + L-Adrenaline -> H2O2 + 3,4-Dihydroxymandelaldehyde + Methanamine  (cytosol)
   Genes: NP_415904.3 or NP_416540.1

8. N-Acetylputrescine:oxygen oxidoreductase(deaminating)(flavin-containing), EC 1.4.3.21, 1.4.3.4, 1.4.3.9
   H2O + O2 + N-Acetylputrescine -> H2O2 + NH3 + N4-Acetylaminobutanal  (cytosol)
   Genes: NP_415904.3 or NP_416540.1

9. 4-(2-Aminoethyl)-1,2-benzenediol:oxygen oxidoreductase(deaminating)(flavin-containing), EC 1.4.3.21, 1.4.3.4, 1.4.3.9
   H2O + O2 + Dopamine -> H2O2 + NH3 + Protocatechuatealdehyde  (cytosol)
   Genes: NP_415904.3 or NP_416540.1

10. N-Methylhistamine:oxygen oxidoreductase (deaminating) (copper-containing), EC 1.4.3.21, 1.4.3.4, 1.4.3.9
   H2O + O2 + 3-Methylhistamine -> H2O2 + NH3 + Methylimidazoleacetaldehyde  (cytosol)
   Genes: NP_415904.3 or NP_416540.1

11. 3-Methoxytyramine:oxygen oxidoreductase (deaminating) (copper-containing), EC 1.4.3.21, 1.4.3.4, 1.4.3.9
   H2O + O2 + 3-Methoxytyramine -> H2O2 + NH3 + 3-Methoxy-4-hydroxyphenylacetaldehyde  (cytosol)
   Genes: NP_415904.3 or NP_416540.1

12. L-Normetanephrine:oxygen oxidoreductase (deaminating) (copper-containing), EC 1.4.3.21, 1.4.3.4, 1.4.3.9
   H2O + O2 + L-Normetanephrine -> H2O2 + NH3 + 3-Methoxy-4-hydroxyphenylglycolaldehyde  (cytosol)
   Genes: NP_415904.3 or NP_416540.1

13. L-Metanephrine:oxygen oxidoreductase (deaminating) (flavin-containing), EC 1.4.3.21, 1.4.3.4, 1.4.3.9
   H2O + O2 + L-Metanephrine -> H2O2 + Methanamine + 3-Methoxy-4-hydroxyphenylglycolaldehyde  (cytosol)
   Genes: NP_415904.3 or NP_416540.1

14. 3-Hydroxykynurenamine:oxygen oxidoreductase(deaminating)(flavin-containing), EC 1.4.3.21, 1.4.3.4, 1.4.3.9
   O2 + 3-Hydroxykynurenamine -> H2O2 + NH3 + Quinoline-4,8-diol  (cytosol)
   Genes: NP_415904.3 or NP_416540.1

15. 5-Hydroxykynurenamine:oxygen oxidoreductase(deaminating)(flavin-containing), EC 1.4.3.21, 1.4.3.4, 1.4.3.9
   O2 + 5-Hydroxykynurenamine -> H2O2 + NH3 + Quinoline-4,6-diol  (cytosol)
   Genes: NP_415904.3 or NP_416540.1

16. didemethylcitalopram:oxygen oxidoreductase(deaminating)(flavin-containing), EC 1.4.3.21, 1.4.3.4, 1.4.3.9
   H2O + O2 + Didemethylcitalopram -> H2O2 + NH3 + Citalopram aldehyde  (cytosol)
   Genes: NP_415904.3 or NP_416540.1

17. Citalopram:oxygen oxidoreductase(deaminating)(flavin-containing), EC 1.4.3.21, 1.4.3.4, 1.4.3.9
   H2O + O2 + Citalopram -> H2O2 + Citalopram aldehyde + (CH3)2NH  (cytosol)
   Genes: NP_415904.3 or NP_416540.1

18. Demethylcitalopram:oxygen oxidoreductase(deaminating)(flavin-containing), EC 1.4.3.21, 1.4.3.4, 1.4.3.9
   H2O + O2 + Demethylcitalopram -> H2O2 + Methanamine + Citalopram aldehyde  (cytosol)
   Genes: NP_415904.3 or NP_416540.1